One subsystem of filtered-Reactions.tbl (DriesClose/Validation-PaRMMoSaHN), a genome-scale metabolic model of an organism or community that the file does not name: 5 reactions and 3 genes.

- ATP + Glycerate => H+ + ADP + 3-Phosphoglycerate in the cytosol. ATP:(R)-glycerate 3-phosphotransferase (EC 2.7.1.31), encoded by KDHFCO_08780.
- ATP + Glycerate => H+ + ADP + 2-Phospho-D-glycerate in the cytosol. ATP:(R)-glycerate 2-phosphotransferase (EC 2.7.1.31), encoded by KDHFCO_08780.
- Glyoxalate + L-Serine <=> Glycine + Hydroxypyruvate in the cytosol. L-Serine:glyoxylate aminotransferase (EC 2.6.1.45), encoded by KDHFCO_02425.
- H2O + Glycine + 5-10-Methylenetetrahydrofolate <=> L-Serine + Tetrahydrofolate in the cytosol. 5,10-Methylenetetrahydrofolate:glycine hydroxymethyltransferase (EC 2.1.2.1), encoded by KDHFCO_02995.
- L-Serine + H4MPT => H2O + Glycine + 5,10-Methylenetetrahydromethanopterin in the cytosol. 5,10-methylenetetrahydromethanopterin:glycine hydroxymethyltransferase (EC 2.1.2.1), encoded by KDHFCO_02995.

Subsystem: photorespiration